Peptide metabolism in Staphylococcus aureus M0633
Subsystem of AGORA2 Staphylococcus aureus M0633, a genome-scale metabolic model of Staphylococcus aureus M0633, version 2.01. It holds 18 reactions and 3 genes.

1. Hydrolysis of L-alanyl-L-aspartate (ALAASP1c), EC 3.4.11.23
   L-alanyl-L-aspartate + Water ⇌ L-alanine + L-aspartate  (cytosol)
   Genes: UIQ_RS13500 or UIQ_RS07600 or UIQ_RS11450
   MetaNetX MNXR63966

2. Hydrolysis of L-alanyl-L-glutamine (ALAGLN1c), EC 3.4.11.23
   L-alanyl-L-glutamine + Water ⇌ L-alanine + L-glutamine  (cytosol)
   Genes: UIQ_RS13500 or UIQ_RS07600 or UIQ_RS11450
   MetaNetX MNXR63967

3. Hydrolysis of L-alanyl-L-glutamate (ALAGLU1c), EC 3.4.11.23
   L-alanyl-L-glutamate + Water ⇌ L-alanine + L-glutamate  (cytosol)
   Genes: UIQ_RS13500 or UIQ_RS07600 or UIQ_RS11450
   MetaNetX MNXR46338

4. Hydrolysis of L-alanylglycine (ALAGLY1c), EC 3.4.11.23
   L-alanylglycine + Water ⇌ L-alanine + Glycine  (cytosol)
   Genes: UIQ_RS13500 or UIQ_RS07600 or UIQ_RS11450
   MetaNetX MNXR63968

5. Hydrolysis of L-alanyl-L-histidine (ALAHIS1c), EC 3.4.11.23
   L-alanyl-L-histidine + Water ⇌ L-alanine + L-histidine  (cytosol)
   Genes: UIQ_RS13500 or UIQ_RS07600 or UIQ_RS11450
   MetaNetX MNXR63969

6. Hydrolysis of L-alanyl-L-leucine (ALALEU1c), EC 3.4.11.23
   L-alanyl-L-leucine + Water ⇌ L-alanine + L-leucine  (cytosol)
   Genes: UIQ_RS13500 or UIQ_RS07600 or UIQ_RS11450
   MetaNetX MNXR14387

7. Hydrolysis of L-alanyl-L-threonine (ALATHR1c), EC 3.4.11.23
   L-alanyl-L-threonine + Water ⇌ L-alanine + L-threonine  (cytosol)
   Genes: UIQ_RS13500 or UIQ_RS07600 or UIQ_RS11450
   MetaNetX MNXR80879

8. Hydrolysis of L-methionyl-L-alanine (METALA1c), EC 3.4.11.23
   Water + L-methionyl-L-alanine ⇌ L-alanine + L-methionine  (cytosol)
   Genes: UIQ_RS13500 or UIQ_RS07600 or UIQ_RS11450
   MetaNetX MNXR80876

9. Hydrolysis of Glycyl-L-methionine (GLYMET1c), EC 3.4.11.23
   Glycyl-L-methionine + Water ⇌ Glycine + L-methionine  (cytosol)
   Genes: UIQ_RS13500 or UIQ_RS07600 or UIQ_RS11450
   MetaNetX MNXR63965

10. Hydrolysis of Glycyl-L-asparagine (GLYASN1c), EC 3.4.11.23
   Glycyl-L-asparagine + Water ⇌ L-asparagine + Glycine  (cytosol)
   Genes: UIQ_RS13500 or UIQ_RS07600 or UIQ_RS11450
   MetaNetX MNXR63971

11. Hydrolysis of Glycyl-L-aspartate (GLYASP1c), EC 3.4.11.23
   Glycyl-L-aspartate + Water ⇌ L-aspartate + Glycine  (cytosol)
   Genes: UIQ_RS13500 or UIQ_RS07600 or UIQ_RS11450
   MetaNetX MNXR63975

12. Hydrolysis of Glycyl-L-glutamine (GLYGLN1c), EC 3.4.11.23
   Glycyl-L-glutamine + Water ⇌ L-glutamine + Glycine  (cytosol)
   Genes: UIQ_RS13500 or UIQ_RS07600 or UIQ_RS11450
   MetaNetX MNXR63972

13. Hydrolysis of Glycyl-L-glutamate (GLYGLU1c), EC 3.4.11.23
   Glycyl-L-glutamate + Water ⇌ L-glutamate + Glycine  (cytosol)
   Genes: UIQ_RS13500 or UIQ_RS07600 or UIQ_RS11450
   MetaNetX MNXR63973

14. Hydrolysis of Glycylleucine (GLYLEUHYDROc), EC 3.4.11.2
   Glycylleucine + Water ⇌ Glycine + L-leucine  (cytosol)
   Genes: UIQ_RS13500 or UIQ_RS07600 or UIQ_RS11450
   MetaNetX MNXR100349

15. Hydrolysis of Glycylphenylalanine (GLYPHEHYc), EC 3.4.11.2
   Glycylphenylalanine + Water ⇌ Glycine + L-phenylalanine  (cytosol)
   Genes: UIQ_RS13500 or UIQ_RS07600 or UIQ_RS11450
   MetaNetX MNXR100357

16. Hydrolysis of Prolylglycine (GLYPROPRO1c), EC 3.4.13.18
   Glycylproline + Water ⇌ Glycine + L-proline  (cytosol)
   Genes: UIQ_RS13500 or UIQ_RS07600 or UIQ_RS11450
   MetaNetX MNXR100360

17. Hydrolysis of Glycyl-L-tyrosine (GLYTYR1c), EC 3.4.11.23
   Glycyl-L-tyrosine + Water ⇌ Glycine + L-tyrosine  (cytosol)
   Genes: UIQ_RS13500 or UIQ_RS07600 or UIQ_RS11450
   MetaNetX MNXR29607

18. Gly-Cys aminopeptidase (AMPTASEGC)
   Gly-Cys + Water → L-cysteine + Glycine  (cytosol)
   Genes: UIQ_RS13500 or UIQ_RS07600 or UIQ_RS11450
   MetaNetX MNXR29604